Streptomycin biosynthesis in Staphylococcus aureus 08BA02176
Subsystem of 1229492.3 (emmamglass/PATHGENN), a genome-scale metabolic model of Staphylococcus aureus 08BA02176. It holds 5 reactions and 12 genes.
The model file names no subsystems; reactions are grouped by the subsystem or pathway that their identifiers have in BiGG, VMH, KEGG or MetaCyc, so a group may be only a fragment of its pathway.
Identifiers like sug:SAPIG1104 are KEGG genes, often of other species, which seem to stand in for this genome's matching genes.

1. Myo-Inositol-1(Or 4)-Monophosphatase, EC 3.1.3.25
   Inositol 3-phosphate + H2O => Phosphate + L-Inositol  (cytosol)
   Genes: sug:SAPIG1104 or sug:SAPIG2362

2. myo-Inositol:NAD+ 2-oxidoreductase, EC 1.1.1.18
   L-Inositol + NAD <=> 2-Inosose + NADH + H+  (cytosol)
   Genes: pswu:SY83_02090 or muh:HYN43_022425

3. Dttp:Alpha-D-Glucose-1-Phosphate Thymidylyltransferase, EC 2.7.7.24
   Glucose-1-phosphate + TTP <=> PPi + dTDPglucose  (cytosol)
   Genes: halj:G9465_08355

4. Hexokinase, EC 2.7.1.1, 2.7.1.2
   ATP + D-Glucose <=> ADP + H+ + D-glucose-6-phosphate  (cytosol)
   Genes: mnr:ACZ75_24340 or hee:hmeg3_19115 or bkw:BkAM31D_08240 or para:BTO02_05230 or mtim:DIR46_18455 or sud:ST398NM01_1612

5. dTDP-4-dehydro-6-deoxy-D-glucose 3,5-epimerase, EC 5.1.3.13
   dTDP-4-oxo-6-deoxy-D-glucose <=> dTDP-4-oxo-L-rhamnose  (cytosol)
   Genes: ntr:B0W44_14410